Reactions with no subsystem in an organism or community that the file does not name (part 2 of 4)
Subsystem of Desulfitobacterium_0 (cgj-tang/MAMBO_MCMC_run), a genome-scale metabolic model of an organism or community that the file does not name. It holds 395 reactions and 326 genes.

- NADPH + H+ + 11-methyl-trans-dodec-2-enoyl-ACP → NADP + 11-methyl-dodecanoyl-ACP in the cytosol_0. 11-methyl-trans-dodec-2-enoyl-ACP:NADP+ oxidoreductase (A-specific) (EC 1.3.1.0), encoded by unknown gene.
- Malonyl-acyl-carrierprotein- + 11-methyl-dodecanoyl-ACP → CO2 + ACP + 13-methyl-3-oxo-tetra-decanoyl-ACP in the cytosol_0. 11-methyl-dodecanoyl-ACP:malonyl-[acyl-carrier-protein] C-acyltransferase (decarboxylating) (EC 2.3.1.0), encoded by (fig|138119__SBML_DOT)SBML_DOT__peg.2973) and (fig|138119__SBML_DOT)SBML_DOT__peg.2979).
- NADPH + H+ + 13-methyl-3-oxo-tetra-decanoyl-ACP ⇌ NADP + 13-methyl-3-hydroxy-tetra-decanoyl-ACP in the cytosol_0. 13-methyl-3-oxo-tetra-decanoyl-ACP:NADP+ oxidoreductase (EC 1.1.1.0), encoded by (fig|138119__SBML_DOT)SBML_DOT__peg.2494) or (fig|138119__SBML_DOT)SBML_DOT__peg.4235) or (fig|138119__SBML_DOT)SBML_DOT__peg.720) or (fig|138119__SBML_DOT)SBML_DOT__peg.2976).
- 13-methyl-3-hydroxy-tetra-decanoyl-ACP → H2O + 13-methyl-trans-tetra-dec-2-enoyl-ACP in the cytosol_0. 13-methyl-3-hydroxy-tetra-decanoyl-ACP hydro-lyase (EC 4.2.1.0), encoded by unknown gene.
- NADPH + H+ + 13-methyl-trans-tetra-dec-2-enoyl-ACP → NADP + 13-methyl-tetra-decanoyl-ACP in the cytosol_0. 13-methyl-trans-tetra-dec-2-enoyl-ACP:NADP+ oxidoreductase (A-specific) (EC 1.3.1.0), encoded by unknown gene.
- Malonyl-acyl-carrierprotein- + 13-methyl-tetra-decanoyl-ACP → CO2 + ACP + 15-methyl-3-oxo-hexa-decanoyl-ACP in the cytosol_0. 13-methyl-tetra-decanoyl-ACP:malonyl-[acyl-carrier-protein] C-acyltransferase (decarboxylating) (EC 2.3.1.0), encoded by (fig|138119__SBML_DOT)SBML_DOT__peg.2973) and (fig|138119__SBML_DOT)SBML_DOT__peg.2979).
- NADPH + H+ + 15-methyl-3-oxo-hexa-decanoyl-ACP ⇌ NADP + 15-methyl-3-hydroxy-hexa-decanoyl-ACP in the cytosol_0. 15-methyl-3-oxo-hexa-decanoyl-ACP:NADP+ oxidoreductase (EC 1.1.1.0), encoded by (fig|138119__SBML_DOT)SBML_DOT__peg.720) or (fig|138119__SBML_DOT)SBML_DOT__peg.2976) or (fig|138119__SBML_DOT)SBML_DOT__peg.2494) or (fig|138119__SBML_DOT)SBML_DOT__peg.4235).
- 15-methyl-3-hydroxy-hexa-decanoyl-ACP → H2O + 15-methyl-trans-hexa-dec-2-enoyl-ACP in the cytosol_0. 15-methyl-3-hydroxy-hexa-decanoyl-ACP hydro-lyase (EC 4.2.1.0), encoded by unknown gene.
- NADPH + H+ + 15-methyl-trans-hexa-dec-2-enoyl-ACP → NADP + 15-methyl-hexa-decanoyl-ACP in the cytosol_0. 15-methyl-trans-hexa-dec-2-enoyl-ACP:NADP+ oxidoreductase (A-specific) (EC 1.3.1.0), encoded by unknown gene.
- NADPH + H+ + 4-methyl-3-oxo-pentanoyl-ACP ⇌ NADP + 4-methyl-3-hydroxy-pentanoyl-ACP in the cytosol_0. 4-methyl-3-oxo-pentanoyl-ACP:NADP+ oxidoreductase (EC 1.1.1.0), encoded by (fig|138119__SBML_DOT)SBML_DOT__peg.720) or (fig|138119__SBML_DOT)SBML_DOT__peg.2976) or (fig|138119__SBML_DOT)SBML_DOT__peg.2494) or (fig|138119__SBML_DOT)SBML_DOT__peg.4235).
- NADPH + H+ + 4-methyl-3-oxo-hexanoyl-ACP ⇌ NADP + 4-methyl-3-hydroxy-hexanoyl-ACP in the cytosol_0. 4-methyl-3-oxo-hexanoyl-ACP:NADP+ oxidoreductase (EC 1.1.1.0), encoded by (fig|138119__SBML_DOT)SBML_DOT__peg.720) or (fig|138119__SBML_DOT)SBML_DOT__peg.2976) or (fig|138119__SBML_DOT)SBML_DOT__peg.2494) or (fig|138119__SBML_DOT)SBML_DOT__peg.4235).
- 4-methyl-3-hydroxy-hexanoyl-ACP → H2O + 4-methyl-trans-hex-2-enoyl-ACP in the cytosol_0. 4-methyl-3-hydroxy-hexanoyl-ACP hydro-lyase (EC 4.2.1.0), encoded by unknown gene.
- NADPH + H+ + 4-methyl-trans-hex-2-enoyl-ACP → NADP + 4-methyl-hexanoyl-ACP in the cytosol_0. 4-methyl-trans-hex-2-enoyl-ACP:NADP+ oxidoreductase (A-specific) (EC 1.3.1.0), encoded by unknown gene.
- Malonyl-acyl-carrierprotein- + 4-methyl-hexanoyl-ACP → CO2 + ACP + 6-methyl-3-oxo-octanoyl-ACP in the cytosol_0. 4-methyl-hexanoyl-ACP:malonyl-[acyl-carrier-protein] C-acyltransferase (decarboxylating) (EC 2.3.1.0), encoded by (fig|138119__SBML_DOT)SBML_DOT__peg.2973) and (fig|138119__SBML_DOT)SBML_DOT__peg.2979).
- NADPH + H+ + 6-methyl-3-oxo-octanoyl-ACP ⇌ NADP + 6-methyl-3-hydroxy-octanoyl-ACP in the cytosol_0. 6-methyl-3-oxo-octanoyl-ACP:NADP+ oxidoreductase (EC 1.1.1.0), encoded by (fig|138119__SBML_DOT)SBML_DOT__peg.720) or (fig|138119__SBML_DOT)SBML_DOT__peg.2976) or (fig|138119__SBML_DOT)SBML_DOT__peg.4235) or (fig|138119__SBML_DOT)SBML_DOT__peg.2494).
- 6-methyl-3-hydroxy-octanoyl-ACP → H2O + 6-methyl-trans-oct-2-enoyl-ACP in the cytosol_0. 6-methyl-3-hydroxy-octanoyl-ACP hydro-lyase (EC 4.2.1.0), encoded by unknown gene.
- NADPH + H+ + 6-methyl-trans-oct-2-enoyl-ACP → NADP + 6-methyl-octanoyl-ACP in the cytosol_0. 6-methyl-trans-oct-2-enoyl-ACP:NADP+ oxidoreductase (A-specific) (EC 1.3.1.0), encoded by unknown gene.
- Malonyl-acyl-carrierprotein- + 6-methyl-octanoyl-ACP → CO2 + ACP + 8-methyl-3-oxo-decanoyl-ACP in the cytosol_0. 6-methyl-octanoyl-ACP:malonyl-[acyl-carrier-protein] C-acyltransferase (decarboxylating) (EC 2.3.1.0), encoded by (fig|138119__SBML_DOT)SBML_DOT__peg.2973) and (fig|138119__SBML_DOT)SBML_DOT__peg.2979).
- NADPH + H+ + 8-methyl-3-oxo-decanoyl-ACP ⇌ NADP + 8-methyl-3-hydroxy-decanoyl-ACP in the cytosol_0. 8-methyl-3-oxo-decanoyl-ACP:NADP+ oxidoreductase (EC 1.1.1.0), encoded by (fig|138119__SBML_DOT)SBML_DOT__peg.4235) or (fig|138119__SBML_DOT)SBML_DOT__peg.2494) or (fig|138119__SBML_DOT)SBML_DOT__peg.720) or (fig|138119__SBML_DOT)SBML_DOT__peg.2976).
- 8-methyl-3-hydroxy-decanoyl-ACP → H2O + 8-methyl-trans-dec-2-enoyl-ACP in the cytosol_0. 8-methyl-3-hydroxy-decanoyl-ACP hydro-lyase (EC 4.2.1.0), encoded by unknown gene.
- NADPH + H+ + 8-methyl-trans-dec-2-enoyl-ACP → NADP + 8-methyl-decanoyl-ACP in the cytosol_0. 8-methyl-trans-dec-2-enoyl-ACP:NADP+ oxidoreductase (A-specific) (EC 1.3.1.0), encoded by unknown gene.
- Malonyl-acyl-carrierprotein- + 8-methyl-decanoyl-ACP → CO2 + ACP + 10-methyl-3-oxo-dodecanoyl-ACP in the cytosol_0. 8-methyl-decanoyl-ACP:malonyl-[acyl-carrier-protein] C-acyltransferase (decarboxylating) (EC 2.3.1.0), encoded by (fig|138119__SBML_DOT)SBML_DOT__peg.2973) and (fig|138119__SBML_DOT)SBML_DOT__peg.2979).
- NADPH + H+ + 10-methyl-3-oxo-dodecanoyl-ACP ⇌ NADP + 10-methyl-3-hydroxy-dodecanoyl-ACP in the cytosol_0. 10-methyl-3-oxo-dodecanoyl-ACP:NADP+ oxidoreductase (EC 1.1.1.0), encoded by (fig|138119__SBML_DOT)SBML_DOT__peg.720) or (fig|138119__SBML_DOT)SBML_DOT__peg.2976) or (fig|138119__SBML_DOT)SBML_DOT__peg.4235) or (fig|138119__SBML_DOT)SBML_DOT__peg.2494).
- 10-methyl-3-hydroxy-dodecanoyl-ACP → H2O + 10-methyl-trans-dodec-2-enoyl-ACP in the cytosol_0. 10-methyl-3-hydroxy-dodecanoyl-ACP hydro-lyase (EC 4.2.1.0), encoded by unknown gene.
- NADPH + H+ + 10-methyl-trans-dodec-2-enoyl-ACP → NADP + 10-methyl-dodecanoyl-ACP in the cytosol_0. 10-methyl-trans-dodec-2-enoyl-ACP:NADP+ oxidoreductase (A-specific) (EC 1.3.1.0), encoded by unknown gene.
- Malonyl-acyl-carrierprotein- + 10-methyl-dodecanoyl-ACP → CO2 + ACP + 12-methyl-3-oxo-tetra-decanoyl-ACP in the cytosol_0. 10-methyl-dodecanoyl-ACP:malonyl-[acyl-carrier-protein] C-acyltransferase (decarboxylating) (EC 2.3.1.0), encoded by (fig|138119__SBML_DOT)SBML_DOT__peg.2973) and (fig|138119__SBML_DOT)SBML_DOT__peg.2979).
- NADPH + H+ + 12-methyl-3-oxo-tetra-decanoyl-ACP ⇌ NADP + 12-methyl-3-hydroxy-tetra-decanoyl-ACP in the cytosol_0. 12-methyl-3-oxo-tetra-decanoyl-ACP:NADP+ oxidoreductase (EC 1.1.1.0), encoded by (fig|138119__SBML_DOT)SBML_DOT__peg.2494) or (fig|138119__SBML_DOT)SBML_DOT__peg.4235) or (fig|138119__SBML_DOT)SBML_DOT__peg.2976) or (fig|138119__SBML_DOT)SBML_DOT__peg.720).
- 12-methyl-3-hydroxy-tetra-decanoyl-ACP → H2O + 12-methyl-trans-tetra-dec-2-enoyl-ACP in the cytosol_0. 12-methyl-3-hydroxy-tetra-decanoyl-ACP hydro-lyase (EC 4.2.1.0), encoded by unknown gene.
- NADPH + H+ + 12-methyl-trans-tetra-dec-2-enoyl-ACP → NADP + 12-methyl-tetra-decanoyl-ACP in the cytosol_0. 12-methyl-trans-tetra-dec-2-enoyl-ACP:NADP+ oxidoreductase (A-specific) (EC 1.3.1.0), encoded by unknown gene.
- Malonyl-acyl-carrierprotein- + 12-methyl-tetra-decanoyl-ACP → CO2 + ACP + 14-methyl-3-oxo-hexa-decanoyl-ACP in the cytosol_0. 12-methyl-tetra-decanoyl-ACP:malonyl-[acyl-carrier-protein] C-acyltransferase (decarboxylating) (EC 2.3.1.0), encoded by (fig|138119__SBML_DOT)SBML_DOT__peg.2979) and (fig|138119__SBML_DOT)SBML_DOT__peg.2973).
- NADPH + H+ + 14-methyl-3-oxo-hexa-decanoyl-ACP ⇌ NADP + 14-methyl-3-hydroxy-hexa-decanoyl-ACP in the cytosol_0. 14-methyl-3-oxo-hexa-decanoyl-ACP:NADP+ oxidoreductase (EC 1.1.1.0), encoded by (fig|138119__SBML_DOT)SBML_DOT__peg.4235) or (fig|138119__SBML_DOT)SBML_DOT__peg.2494) or (fig|138119__SBML_DOT)SBML_DOT__peg.720) or (fig|138119__SBML_DOT)SBML_DOT__peg.2976).
- 14-methyl-3-hydroxy-hexa-decanoyl-ACP → H2O + 14-methyl-trans-hexa-dec-2-enoyl-ACP in the cytosol_0. 14-methyl-3-hydroxy-hexa-decanoyl-ACP hydro-lyase (EC 4.2.1.0), encoded by unknown gene.
- NADPH + H+ + 14-methyl-trans-hexa-dec-2-enoyl-ACP → NADP + 14-methyl-hexa-decanoyl-ACP in the cytosol_0. 14-methyl-trans-hexa-dec-2-enoyl-ACP:NADP+ oxidoreductase (A-specific) (EC 1.3.1.0), encoded by unknown gene.
- → DNA replication in the cytosol_0. DNA replication, encoded by ((fig|138119__SBML_DOT)SBML_DOT__peg.2045) or (fig|138119__SBML_DOT)SBML_DOT__peg.1)) and (fig|138119__SBML_DOT)SBML_DOT__peg.4352) and (fig|138119__SBML_DOT)SBML_DOT__peg.1818) and (fig|138119__SBML_DOT)SBML_DOT__peg.142) and (fig|138119__SBML_DOT)SBML_DOT__peg.1465) and (fig|138119__SBML_DOT)SBML_DOT__peg.220) and (fig|138119__SBML_DOT)SBML_DOT__peg.2) and unknown gene and ((fig|138119__SBML_DOT)SBML_DOT__peg.3017) or (fig|138119__SBML_DOT)SBML_DOT__peg.3016)) and unknown gene and (fig|138119__SBML_DOT)SBML_DOT__peg.3416) and ((fig|138119__SBML_DOT)SBML_DOT__peg.1711) or (fig|138119__SBML_DOT)SBML_DOT__peg.6)) and ((fig|138119__SBML_DOT)SBML_DOT__peg.1710) or (fig|138119__SBML_DOT)SBML_DOT__peg.5)) and unknown gene and ((fig|138119__SBML_DOT)SBML_DOT__peg.2962) or (fig|138119__SBML_DOT)SBML_DOT__peg.3410) or (fig|138119__SBML_DOT)SBML_DOT__peg.2971) or (fig|138119__SBML_DOT)SBML_DOT__peg.4382) or (fig|138119__SBML_DOT)SBML_DOT__peg.2963) or (fig|138119__SBML_DOT)SBML_DOT__peg.2959) or (fig|138119__SBML_DOT)SBML_DOT__peg.4736)) and (fig|138119__SBML_DOT)SBML_DOT__peg.3520) and (fig|138119__SBML_DOT)SBML_DOT__peg.2577) and (fig|138119__SBML_DOT)SBML_DOT__peg.2576) and ((fig|138119__SBML_DOT)SBML_DOT__peg.2471) or (fig|138119__SBML_DOT)SBML_DOT__peg.5616)) and unknown gene and (fig|138119__SBML_DOT)SBML_DOT__peg.2864) and unknown gene and (fig|138119__SBML_DOT)SBML_DOT__peg.130).
- ATP + Guanidinoethyl methyl phosphate ⇌ ADP + H+ + N'-Phosphoguanidinoethyl methyl phosphate in the cytosol_0. ATP:guanidinoethyyl-methyl-phosphate phosphotransferase (EC 2.7.3.7), encoded by fig|138119__SBML_DOT)SBML_DOT__peg.1143.
- H2O + ATP + GTP + Sulfate ⇌ Phosphate + PPi + GDP + H+ + APS in the cytosol_0. Sulfate adenyltransferase, encoded by (fig|138119__SBML_DOT)SBML_DOT__peg.3314) and (fig|138119__SBML_DOT)SBML_DOT__peg.3313).
- APS + trdrd → AMP + H+ + Sulfite + trdox in the cytosol_0. AMP sulfite thioredoxin disulfide oxidoreductaseadenosine 5 phosphosulfate forming (EC 1.8.4.10), encoded by (fig|138119__SBML_DOT)SBML_DOT__peg.3315) and unknown gene.
- H2O + trdox + Peptide-L-methionine ⇌ trdrd + Peptide-L-methionine (R)-S-oxide in the cytosol_0. peptide-methionine:thioredoxin-disulfide S-oxidoreductase (EC 1.8.4.12), encoded by (fig|138119__SBML_DOT)SBML_DOT__peg.5252) or (fig|138119__SBML_DOT)SBML_DOT__peg.1679).
- H2S2O3 + O-Acetyl-L-serine + trdrd → Acetate + H+ + Sulfite + L-Cysteine + trdox in the cytosol_0. O3 acetyl L serine thiosulfate 2 amino 2 carboxyethyltransferase reducing L cysteine forming (EC 2.5.1.47, 2.5.1.49), encoded by (fig|138119__SBML_DOT)SBML_DOT__peg.1511) or (fig|138119__SBML_DOT)SBML_DOT__peg.4680).
- Citrate ⇌ Acetate + Oxaloacetate in the cytosol_0. citrate oxaloacetate lyase forming acetate from the pro S carboxymethyl group of citrate (EC 4.1.3.6), encoded by (fig|138119__SBML_DOT)SBML_DOT__peg.3406) or (fig|138119__SBML_DOT)SBML_DOT__peg.3405) or (fig|138119__SBML_DOT)SBML_DOT__peg.3407).
- L-threo-3-Hydroxyaspartate ⇌ NH3 + Oxaloacetate in the cytosol_0. threo-3-hydroxy-L-aspartate ammonia-lyase (EC 4.3.1.16), encoded by fig|138119__SBML_DOT)SBML_DOT__peg.3609.
- H2O2 + trdrd → 2 H2O + trdox in the cytosol_0. hydrogen peroxide reductase (thioredoxin) (EC 1.11.1.-), encoded by (fig|138119__SBML_DOT)SBML_DOT__peg.2729) or (fig|138119__SBML_DOT)SBML_DOT__peg.1602) or (fig|138119__SBML_DOT)SBML_DOT__peg.4624) or (fig|138119__SBML_DOT)SBML_DOT__peg.5230).
- Succinylbenzoyl-CoA → CoA + 1-4-Dihydroxy-2-naphthoate in the cytosol_0. O-Succinylbenzoyl-CoA 1,4-dihydroxy-2-naphthoate-lyase (EC 4.1.3.36), encoded by fig|138119__SBML_DOT)SBML_DOT__peg.581.
- H2O + 1-Acyl-sn-glycero-3-phosphoethanolamine hexadec-9-enoyl ⇌ H+ + Glycerophosphoethanolamine + hexadecenoate in the cytosol_0. Lysophospholipase L1 (2-acylglycerophosphoethanolamine, n-C16:1) (periplasm) (EC 3.1.1.5), encoded by fig|138119__SBML_DOT)SBML_DOT__peg.479.
- H2O + 2-Acyl-sn-glycero-3-phosphoethanolamine dodecanoyl ⇌ H+ + Glycerophosphoethanolamine + ddca in the cytosol_0. Lysophospholipase L2 (2-acylglycerophosphoethanolamine, n-C12:0) (EC 3.1.1.5), encoded by fig|138119__SBML_DOT)SBML_DOT__peg.479.
- H2O + L-2-Lysophosphatidylethanolamine ⇌ H+ + Glycerophosphoethanolamine + octadecenoate in the cytosol_0. Lysophospholipase L1 (2-acylglycerophosphoethanolamine, n-C18:1) (periplasm) (EC 3.1.1.5), encoded by fig|138119__SBML_DOT)SBML_DOT__peg.479.
- H2O + 2-Acyl-sn-glycero-3-phosphoethanolamine (n-C16:0) ⇌ H+ + Palmitate + Glycerophosphoethanolamine in the cytosol_0. Lysophospholipase L2 (2-acylglycerophosphoethanolamine, n-C16:0) (EC 3.1.1.5), encoded by fig|138119__SBML_DOT)SBML_DOT__peg.479.
- H2O + 1-hexadecanoyl-sn-glycerol 3-phosphate ⇌ 2 H+ + Glycerol-3-phosphate + Palmitate in the cytosol_0. Lysophospholipase L1 (2-acylglycerophosphotidate, n-C16:0) (periplasm) (EC 3.1.1.5), encoded by fig|138119__SBML_DOT)SBML_DOT__peg.479.
- Glycerol-3-phosphate + CDP-1,2-diisopentadecanoylglycerol ⇌ CMP + Diisopentadecanoylphosphatidylglycerophosphate in the cytosol_0. isopentadecanoyl-CDPdiacylglycerol:sn-glycerol-3-phosphate 3-phosphatidyltransferase (EC 2.7.8.5), encoded by fig|138119__SBML_DOT)SBML_DOT__peg.2192.
- H2O + 2-dodecanoyl-sn-glycerol 3-phosphate ⇌ 2 H+ + Glycerol-3-phosphate + ddca in the cytosol_0. Lysophospholipase L2 (2-acylglycerophosphotidate, n-C12:0) (EC 3.1.1.5), encoded by fig|138119__SBML_DOT)SBML_DOT__peg.479.
- H2O + 1-dodecanoyl-sn-glycerol 3-phosphate ⇌ H+ + Glycerol-3-phosphate + ddca in the cytosol_0. Lysophospholipase L1 (2-acylglycerophosphotidate, n-C12:0) (periplasm) (EC 3.1.1.5), encoded by fig|138119__SBML_DOT)SBML_DOT__peg.479.
- H2O + 2-octadec-11-enoyl-sn-glycerol 3-phosphate ⇌ 2 H+ + Glycerol-3-phosphate + octadecenoate in the cytosol_0. Lysophospholipase L2 (2-acylglycerophosphotidate, n-C18:1) (EC 3.1.1.5), encoded by fig|138119__SBML_DOT)SBML_DOT__peg.479.
- H2O + 1-octadec-11-enoyl-sn-glycerol 3-phosphate ⇌ 2 H+ + Glycerol-3-phosphate + octadecenoate in the cytosol_0. Lysophospholipase L1 (2-acylglycerophosphotidate, n-C18:1) (periplasm) (EC 3.1.1.5), encoded by fig|138119__SBML_DOT)SBML_DOT__peg.479.
- Glycerol-3-phosphate + CDP-1,2-dianteisopentadecanoylglycerol ⇌ CMP + Dianteisopentadecanoylphosphatidylglycerophosphate in the cytosol_0. anteisopentadecanoyl-CDPdiacylglycerol:sn-glycerol-3-phosphate 3-phosphatidyltransferase (EC 2.7.8.5), encoded by fig|138119__SBML_DOT)SBML_DOT__peg.2192.
- Glycerol-3-phosphate + CDP-1,2-dihexadecanoylglycerol ⇌ CMP + Phosphatidylglycerophosphate dihexadecanoyl in the cytosol_0. Phosphatidylglycerol synthase (n-C16:0) (EC 2.7.8.5), encoded by fig|138119__SBML_DOT)SBML_DOT__peg.2192.
- Glycerol-3-phosphate + CDP-1,2-dioctadec-11-enoylglycerol ⇌ CMP + Phosphatidylglycerophosphate dioctadec-11-enoyl in the cytosol_0. Phosphatidylglycerol synthase (n-C18:1) (EC 2.7.8.5), encoded by fig|138119__SBML_DOT)SBML_DOT__peg.2192.
- H2O + 2-octadecanoyl-sn-glycerol 3-phosphate ⇌ 2 H+ + Glycerol-3-phosphate + ocdca in the cytosol_0. Lysophospholipase L2 (2-acylglycerophosphotidate, n-C18:0) (EC 3.1.1.5), encoded by fig|138119__SBML_DOT)SBML_DOT__peg.479.
- H2O + 1-octadecanoyl-sn-glycerol 3-phosphate ⇌ H+ + Glycerol-3-phosphate + ocdca in the cytosol_0. Lysophospholipase L1 (2-acylglycerophosphotidate, n-C18:0) (periplasm) (EC 3.1.1.5), encoded by fig|138119__SBML_DOT)SBML_DOT__peg.479.
- Glycerol-3-phosphate + CDP-1,2-diisohexadecanoylglycerol ⇌ CMP + Diisohexadecanoylphosphatidylglycerophosphate in the cytosol_0. isohexadecanoyl-CDPdiacylglycerol:sn-glycerol-3-phosphate 3-phosphatidyltransferase (EC 2.7.8.5), encoded by fig|138119__SBML_DOT)SBML_DOT__peg.2192.
- H2O + 2-hexadec-9-enoyl-sn-glycerol 3-phosphate ⇌ 2 H+ + Glycerol-3-phosphate + hexadecenoate in the cytosol_0. Lysophospholipase L2 (2-acylglycerophosphotidate, n-C16:1) (EC 3.1.1.5), encoded by fig|138119__SBML_DOT)SBML_DOT__peg.479.
- Glycerol-3-phosphate + CDP-1,2-dioctadecanoylglycerol ⇌ CMP + Phosphatidylglycerophosphate dioctadecanoyl in the cytosol_0. Phosphatidylglycerol synthase (n-C18:0) (EC 2.7.8.5), encoded by fig|138119__SBML_DOT)SBML_DOT__peg.2192.
- H2O + Phosphatidylglycerophosphate dioctadecanoyl → Phosphate + H+ + Phosphatidylglycerol dioctadecanoyl in the cytosol_0. phosphatidylglycerol phosphate phosphatase (n-C18:0) (EC 3.1.3.27), encoded by unknown gene.
- H2O + 2-hexadecanoyl-sn-glycerol 3-phosphate ⇌ 2 H+ + Glycerol-3-phosphate + Palmitate in the cytosol_0. Lysophospholipase L2 (2-acylglycerophosphotidate, n-C16:0) (EC 3.1.1.5), encoded by fig|138119__SBML_DOT)SBML_DOT__peg.479.
- Glycerol-3-phosphate + CDP-1,2-ditetradec-7-enoylglycerol ⇌ CMP + Phosphatidylglycerophosphate ditetradec-7-enoyl in the cytosol_0. Phosphatidylglycerol synthase (n-C14:1) (EC 2.7.8.5), encoded by fig|138119__SBML_DOT)SBML_DOT__peg.2192.
- H2O + 2-tetradecanoyl-sn-glycerol 3-phosphate ⇌ 2 H+ + Glycerol-3-phosphate + Myristic acid in the cytosol_0. Lysophospholipase L2 (2-acylglycerophosphotidate, n-C14:0) (EC 3.1.1.5), encoded by fig|138119__SBML_DOT)SBML_DOT__peg.479.
- Glycerol-3-phosphate + CDP-1,2-ditetradecanoylglycerol ⇌ CMP + Phosphatidylglycerophosphate ditetradecanoyl in the cytosol_0. Phosphatidylglycerol synthase (n-C14:0) (EC 2.7.8.5), encoded by fig|138119__SBML_DOT)SBML_DOT__peg.2192.
- H2O + 1-hexadec-9-enoyl-sn-glycerol 3-phosphate ⇌ 2 H+ + Glycerol-3-phosphate + hexadecenoate in the cytosol_0. Lysophospholipase L1 (2-acylglycerophosphotidate, n-C16:1) (periplasm) (EC 3.1.1.5), encoded by fig|138119__SBML_DOT)SBML_DOT__peg.479.
- Glycerol-3-phosphate + CDP-1,2-diisotetradecanoylglycerol ⇌ CMP + Diisotetradecanoylphosphatidylglycerophosphate in the cytosol_0. isotetradecanoyl-CDPdiacylglycerol:sn-glycerol-3-phosphate 3-phosphatidyltransferase (EC 2.7.8.5), encoded by fig|138119__SBML_DOT)SBML_DOT__peg.2192.
- H2O + 1-tetradecanoyl-sn-glycerol 3-phosphate ⇌ H+ + Glycerol-3-phosphate + Myristic acid in the cytosol_0. Lysophospholipase L1 (2-acylglycerophosphotidate, n-C14:0) (periplasm) (EC 3.1.1.5), encoded by fig|138119__SBML_DOT)SBML_DOT__peg.479.
- Glycerol-3-phosphate + CDP-1,2-didodecanoylglycerol ⇌ CMP + Phosphatidylglycerophosphate didodecanoyl in the cytosol_0. Phosphatidylglycerol synthase (n-C12:0) (EC 2.7.8.5), encoded by fig|138119__SBML_DOT)SBML_DOT__peg.2192.
- Glycerol-3-phosphate + CDP-1,2-dihexadec-9-enoylglycerol ⇌ CMP + Phosphatidylglycerophosphate dihexadec-9-enoyl in the cytosol_0. Phosphatidylglycerol synthase (n-C16:1) (EC 2.7.8.5), encoded by fig|138119__SBML_DOT)SBML_DOT__peg.2192.
- H2O + 2-Acyl-sn-glycero-3-phosphoethanolamine tetradecanoyl ⇌ H+ + Glycerophosphoethanolamine + Myristic acid in the cytosol_0. Lysophospholipase L2 (2-acylglycerophosphoethanolamine, n-C14:0) (EC 3.1.1.5), encoded by fig|138119__SBML_DOT)SBML_DOT__peg.479.
- H2O + 2-Acyl-sn-glycero-3-phosphoethanolamine octadec-11-enoyl ⇌ H+ + Glycerophosphoethanolamine + octadecenoate in the cytosol_0. Lysophospholipase L2 (2-acylglycerophosphoethanolamine, n-C18:1) (EC 3.1.1.5), encoded by fig|138119__SBML_DOT)SBML_DOT__peg.479.
- H2O + 2-Acyl-sn-glycero-3-phosphoethanolamine (n-C18:0) ⇌ H+ + Glycerophosphoethanolamine + ocdca in the cytosol_0. Lysophospholipase L2 (2-acylglycerophosphoethanolamine, n-C18:0) (EC 3.1.1.5), encoded by fig|138119__SBML_DOT)SBML_DOT__peg.479.
- H2O + 1-Acyl-sn-glycero-3-phosphoethanolamine tetradecanoyl ⇌ H+ + Glycerophosphoethanolamine + Myristic acid in the cytosol_0. Lysophospholipase L1 (2-acylglycerophosphoethanolamine, n-C14:0) (periplasm) (EC 3.1.1.5), encoded by fig|138119__SBML_DOT)SBML_DOT__peg.479.
- H2O + 1-Acyl-sn-glycero-3-phosphoethanolamine dodecanoyl ⇌ H+ + Glycerophosphoethanolamine + ddca in the cytosol_0. Lysophospholipase L1 (2-acylglycerophosphoethanolamine, n-C12:0) (periplasm) (EC 3.1.1.5), encoded by fig|138119__SBML_DOT)SBML_DOT__peg.479.
- H2O + 1-Acyl-sn-glycero-3-phosphoethanolamine hexadecanoyl ⇌ H+ + Palmitate + Glycerophosphoethanolamine in the cytosol_0. Lysophospholipase L1 (2-acylglycerophosphoethanolamine, n-C16:0) (periplasm) (EC 3.1.1.5), encoded by fig|138119__SBML_DOT)SBML_DOT__peg.479.
- H2O + 1-Acyl-sn-glycero-3-phosphoglycerol hexadecanoyl ⇌ H+ + Palmitate + Glycerophosphoglycerol in the cytosol_0. Lysophospholipase L1 (2-acylglycerophosphoglycerol, n-C16:0) (periplasm) (EC 3.1.1.5), encoded by fig|138119__SBML_DOT)SBML_DOT__peg.479.
- H2O + 2-Acyl-sn-glycero-3-phosphoglycerol hexadecanoyl ⇌ H+ + Palmitate + Glycerophosphoglycerol in the cytosol_0. Lysophospholipase L2 (2-acylglycerophosphoglycerol, n-C16:0) (EC 3.1.1.5), encoded by fig|138119__SBML_DOT)SBML_DOT__peg.479.
- H2O + 1-Acyl-sn-glycero-3-phosphoglycerol hexadec-9-enoyl ⇌ H+ + Glycerophosphoglycerol + hexadecenoate in the cytosol_0. Lysophospholipase L1 (2-acylglycerophosphoglycerol, n-C16:1) (periplasm) (EC 3.1.1.5), encoded by fig|138119__SBML_DOT)SBML_DOT__peg.479.
- H2O + 2-Acyl-sn-glycero-3-phosphoglycerol dodecanoyl ⇌ H+ + ddca + Glycerophosphoglycerol in the cytosol_0. Lysophospholipase L2 (2-acylglycerophosphoglycerol, n-C12:0) (EC 3.1.1.5), encoded by fig|138119__SBML_DOT)SBML_DOT__peg.479.
- H2O + 1-Acyl-sn-glycero-3-phosphoglycerol dodecanoyl ⇌ H+ + ddca + Glycerophosphoglycerol in the cytosol_0. Lysophospholipase L1 (2-acylglycerophosphoglycerol, n-C12:0) (periplasm) (EC 3.1.1.5), encoded by fig|138119__SBML_DOT)SBML_DOT__peg.479.
- H2O + 1-Acyl-sn-glycero-3-phosphoglycerol octadecanoyl ⇌ H+ + ocdca + Glycerophosphoglycerol in the cytosol_0. Lysophospholipase L1 (2-acylglycerophosphoglycerol, n-C18:0) (periplasm) (EC 3.1.1.5), encoded by fig|138119__SBML_DOT)SBML_DOT__peg.479.
- H2O + 2-Acyl-sn-glycero-3-phosphoglycerol octadecanoyl ⇌ H+ + ocdca + Glycerophosphoglycerol in the cytosol_0. Lysophospholipase L2 (2-acylglycerophosphoglycerol, n-C18:0) (EC 3.1.1.5), encoded by fig|138119__SBML_DOT)SBML_DOT__peg.479.
- H+ + ocdca + 2-octadecanoyl-sn-glycerol 3-phosphate → H2O + 1,2-dioctadecanoyl-sn-glycerol 3-phosphate in the cytosol_0. Phospholipase A1 (phosphatidate, n-C18:0) (periplasm) (EC 3.1.1.32), encoded by unknown gene.
- CTP + 1,2-dioctadecanoyl-sn-glycerol 3-phosphate ⇌ PPi + H+ + CDP-1,2-dioctadecanoylglycerol in the cytosol_0. CDP-diacylglycerol synthetase (n-C18:0) (EC 2.7.7.41), encoded by fig|138119__SBML_DOT)SBML_DOT__peg.2851.
- L-Serine + CDP-1,2-dioctadecanoylglycerol → CMP + 2 H+ + phosphatidylserine dioctadecanoyl in the cytosol_0. Phosphatidylserine syntase (n-C18:0) (EC 2.7.8.8), encoded by fig|138119__SBML_DOT)SBML_DOT__peg.2081.
- 2 H+ + phosphatidylserine dioctadecanoyl ⇌ CO2 + phosphatidylethanolamine dioctadecanoyl in the cytosol_0. Phosphatidylserine decarboxylase (n-C18:0) (EC 4.1.1.65), encoded by fig|138119__SBML_DOT)SBML_DOT__peg.2693.
- ATP + 1,2-Diacyl-sn-glycerol dioctadecanoyl ⇌ ADP + 1,2-dioctadecanoyl-sn-glycerol 3-phosphate in the cytosol_0. diacylglycerol kinase (n-C18:0) (EC 2.7.1.107), encoded by fig|138119__SBML_DOT)SBML_DOT__peg.3481.
- H2O + 1-Acyl-sn-glycero-3-phosphoglycerol tetradec-7-enoyl ⇌ H+ + Glycerophosphoglycerol + tetradecenoate in the cytosol_0. Lysophospholipase L1 (2-acylglycerophosphoglycerol, n-C14:1) (periplasm) (EC 3.1.1.5), encoded by fig|138119__SBML_DOT)SBML_DOT__peg.479.
- H2O + 2-Acyl-sn-glycero-3-phosphoglycerol tetradecanoyl ⇌ H+ + Glycerophosphoglycerol + Myristic acid in the cytosol_0. Lysophospholipase L2 (2-acylglycerophosphoglycerol, n-C14:0) (EC 3.1.1.5), encoded by fig|138119__SBML_DOT)SBML_DOT__peg.479.
- H2O + 2-Acyl-sn-glycero-3-phosphoglycerol octadec-11-enoyl ⇌ H+ + Glycerophosphoglycerol + octadecenoate in the cytosol_0. Lysophospholipase L2 (2-acylglycerophosphoglycerol, n-C18:1) (EC 3.1.1.5), encoded by fig|138119__SBML_DOT)SBML_DOT__peg.479.
- H2O + 1-Acyl-sn-glycero-3-phosphoglycerol tetradecanoyl ⇌ H+ + Glycerophosphoglycerol + Myristic acid in the cytosol_0. Lysophospholipase L1 (2-acylglycerophosphoglycerol, n-C14:0) (periplasm) (EC 3.1.1.5), encoded by fig|138119__SBML_DOT)SBML_DOT__peg.479.
- H2O + 1-Acyl-sn-glycero-3-phosphoglycerol octadec-11-enoyl ⇌ H+ + Glycerophosphoglycerol + octadecenoate in the cytosol_0. Lysophospholipase L1 (2-acylglycerophosphoglycerol, n-C18:1) (periplasm) (EC 3.1.1.5), encoded by fig|138119__SBML_DOT)SBML_DOT__peg.479.
- H2O + 2-Acyl-sn-glycero-3-phosphoglycerol hexadec-9-enoyl ⇌ H+ + Glycerophosphoglycerol + hexadecenoate in the cytosol_0. Lysophospholipase L2 (2-acylglycerophosphoglycerol, n-C16:1) (EC 3.1.1.5), encoded by fig|138119__SBML_DOT)SBML_DOT__peg.479.
- ATP + CoA + hexadecenoate → PPi + AMP + Hexadecenoyl-CoA in the cytosol_0. fatty-acid--CoA ligase (hexadecenoate), peroxisomal, encoded by (fig|138119__SBML_DOT)SBML_DOT__peg.4801) or (fig|138119__SBML_DOT)SBML_DOT__peg.5271) or (fig|138119__SBML_DOT)SBML_DOT__peg.4589) or (fig|138119__SBML_DOT)SBML_DOT__peg.2608) or (fig|138119__SBML_DOT)SBML_DOT__peg.1059) or (fig|138119__SBML_DOT)SBML_DOT__peg.4238) or (fig|138119__SBML_DOT)SBML_DOT__peg.2785) or (fig|138119__SBML_DOT)SBML_DOT__peg.5284).
- H2O + 2-Acyl-sn-glycero-3-phosphoethanolamine hexadec-9-enoyl ⇌ H+ + Glycerophosphoethanolamine + hexadecenoate in the cytosol_0. Lysophospholipase L2 (2-acylglycerophosphoethanolamine, n-C16:1) (EC 3.1.1.5), encoded by fig|138119__SBML_DOT)SBML_DOT__peg.479.
- H2O + 1-Acyl-sn-glycero-3-phosphoethanolamine tetradec-7-enoyl ⇌ H+ + Glycerophosphoethanolamine + tetradecenoate in the cytosol_0. Lysophospholipase L1 (2-acylglycerophosphoethanolamine, n-C14:1) (periplasm) (EC 3.1.1.5), encoded by fig|138119__SBML_DOT)SBML_DOT__peg.479.
- ATP + CoA + octadecenoate → PPi + AMP + Octadecenoyl-CoA in the cytosol_0. fatty-acid--CoA ligase (octadecenoate), encoded by (fig|138119__SBML_DOT)SBML_DOT__peg.4801) or (fig|138119__SBML_DOT)SBML_DOT__peg.5271) or (fig|138119__SBML_DOT)SBML_DOT__peg.4589) or (fig|138119__SBML_DOT)SBML_DOT__peg.2608) or (fig|138119__SBML_DOT)SBML_DOT__peg.2785) or (fig|138119__SBML_DOT)SBML_DOT__peg.5284) or (fig|138119__SBML_DOT)SBML_DOT__peg.1059) or (fig|138119__SBML_DOT)SBML_DOT__peg.4238).
- UDP-glucose + 1,2-Dianteisopentadecanoyl-sn-glycerol ⇌ UDP + Monoglucosyl-1,2 dianteisopentadecanoylglycerol in the cytosol_0. anteisopentadecanoyl-UDP-glucosyltransferase (monoglucosyl), encoded by (fig|138119__SBML_DOT)SBML_DOT__peg.2240) or (fig|138119__SBML_DOT)SBML_DOT__peg.3583).
- UDP-glucose + Monoglucosyl-1,2 dianteisopentadecanoylglycerol ⇌ UDP + Diglucosyl-1,2 dianteisopentadecanoylglycerol in the cytosol_0. anteisopentadecanoyl-UDP-glucosyltransferase (diglucosyl), encoded by (fig|138119__SBML_DOT)SBML_DOT__peg.3583) or (fig|138119__SBML_DOT)SBML_DOT__peg.2240).
- 24 CDPglycerol + Diglucosyl-1,2 dianteisopentadecanoylglycerol ⇌ 24 CMP + 24 H+ + Anteisopentadecanoyllipoteichoic acid (n=24), linked, unsubstituted in the cytosol_0. anteisopentadecanoyl-lipoteichoic acid synthesis (n=24), linked, unsubstituted (EC 2.7.8.12), encoded by fig|138119__SBML_DOT)SBML_DOT__peg.3384.
- 24 UDP-glucose + Anteisopentadecanoyllipoteichoic acid (n=24), linked, unsubstituted ⇌ 24 UDP + Anteisopentadecanoyllipoteichoic acid (n=24), linked, glucose substituted in the cytosol_0. anteisopentadecanoyl-lipoteichoic acid synthesis (n=24), linked, glucose substituted (EC 2.4.1.52), encoded by fig|138119__SBML_DOT)SBML_DOT__peg.5451.
- 24 ATP + 24 D-Alanine + Anteisopentadecanoyllipoteichoic acid (n=24), linked, unsubstituted → 24 PPi + 24 AMP + 47 H+ + Anteisopentadecanoyllipoteichoic acid (n=24), linked, D-alanine substituted in the cytosol_0. anteisopentadecanoyl-lipoteichoic acid synthesis (n=24), unlinked, D-alanine substituted, encoded by fig|138119__SBML_DOT)SBML_DOT__peg.256.
- N-Acyl-D-mannosamine 6-phosphate ⇌ N-Acyl-D-glucosamine 6-phosphate in the cytosol_0. N-Acyl-D-glucosamine 6-phosphate 2-epimerase (EC 5.1.3.9), encoded by (fig|138119__SBML_DOT)SBML_DOT__peg.1055) or (fig|138119__SBML_DOT)SBML_DOT__peg.4242).
- H2O + Deoxylimonate ⇌ H+ + Deoxylimononic acid D-ring-lactone in the cytosol_0. Deoxylimonate A-ring-lactonohydrolase (EC 3.1.1.46), encoded by fig|138119__SBML_DOT)SBML_DOT__peg.479.